AM_model (Metcalf-Lab/GBScolonization2022): Fructose and mannose metabolism
Organism: an organism or community that the file does not name
3 reactions and 2 genes.
The model file names no subsystems; reactions are grouped by the subsystem or pathway that their identifiers have in BiGG, VMH, KEGG or MetaCyc, so a group may be only a fragment of its pathway.

1. D Fructose 1 phosphate D glyceraldehyde 3 phosphate lyase (FBA2), EC 4.1.2.13
   D-Fructose 1-phosphate <-> Dihydroxyacetone phosphate + D-Glyceraldehyde  (cytosol)

2. Mannose 1 phosphate guanylyltransferase (MAN1PT), EC 2.7.7.13
   GTP + H+ + D-Mannose 1-phosphate -> GDP-D-mannose + Diphosphate  (cytosol)
   Genes: WP_012420946.1

3. D sorbitol dehydrogenase  D fructose producing (SBTD_D2), EC 1.1.1.15
   NAD+ + D-Sorbitol -> D-Fructose + H+ + NADH  (cytosol)
   Genes: WP_012421139.1